One subsystem of 2420308.3 (emmamglass/PATHGENN), a genome-scale metabolic model of Streptococcus sp. FDAARGOS_520: 4 reactions and 5 genes.
The model file names no subsystems; reactions are grouped by the subsystem or pathway that their identifiers have in BiGG, VMH, KEGG or MetaCyc, so a group may be only a fragment of its pathway.
The model names genes by KEGG entries, such as skh:STH12_03033. These are probably homologs, not this organism's own genes.

1. 4-Glutathionyl Cyclophosphamide Hydrolase, EC 2.5.1.18
   Aldophosphamide + GSH <-> 4-Glutathionyl cyclophosphamide + H2O  (cytosol)
   Genes: skh:STH12_03033 or sas:SAS0873

2. 2-phenyl-1,3-propanediol monocarbamate:NAD+ oxidoreductase, EC 1.1.1.1
   2-Phenyl-1,3-propanediol monocarbamate + NAD <-> 3-Carbamoyl-2-phenylpropionaldehyde + NADH + H+  (cytosol)
   Genes: std:SPPN_10495 or sag:SAG0428 or sag:SAG0054

3. 4-hydroxy-5-phenyltetrahydro-1,3-oxazin-2-one:NAD+ oxidoreductase, EC 1.1.1.1
   4-Hydroxy-5-phenyltetrahydro-1,3-oxazin-2-one + NAD -> 5-Phenyl-1,3-oxazinane-2,4-dione + NADH + H+  (cytosol)
   Genes: std:SPPN_10495 or sag:SAG0428 or sag:SAG0054

4. alcophosphamide:NAD+ oxidoreductase, EC 1.1.1.1
   NADH + H+ + Aldophosphamide <-> Alcophosphamide + NAD  (cytosol)
   Genes: std:SPPN_10495 or sag:SAG0428 or sag:SAG0054

Genes: skh:STH12_03033, sas:SAS0873, std:SPPN_10495, sag:SAG0428, sag:SAG0054

Subsystem: Drug metabolism - cytochrome P450